One subsystem of AGORA2 Veillonella parvula ATCC 17745, a genome-scale metabolic model of Veillonella parvula ATCC 17745, version 2.01: 9 reactions and 17 genes.

1. 2-Hydroxy-3-oxoadipate glyoxylate-lyase (carboxylating)
   2-Hydroxy-3-oxoadipate + CO2 ⇌ 2-Oxoglutarate + glyoxylate + H+  (cytosol)
   Genes: HMPREF1035_RS02225

2. Glyoxylate Oxidase
   glyoxylate + H2O + NAD+ → 2 H+ + NADH + oxalate(2-)  (cytosol)
   Genes: WP_004695312.1
   MetaNetX MNXR100304

3. Glyoxylate:NADP+ oxidoreductase (CoA-oxalylating)
   CoA + glyoxylate + NADP+ ⇌ NADPH + oxalyl-CoA  (cytosol)
   Genes: WP_004694990.1

4. Formate Dehydrogenase, EC 1.2.1.2
   Formate + NAD+ → CO2 + NADH  (cytosol)
   Genes: HMPREF1035_RS05460
   Rhea 15988; KEGG R00519; MetaNetX MNXR99475

5. Glycoaldehyde:CO2 ligase, EC 4.1.1.40
   CO2 + glycolaldehyde → H+ + 3-hydroxypyruvate  (cytosol)
   Genes: HMPREF1035_RS04165 or HMPREF1035_RS04365
   MetaNetX MNXR3013

6. Glycerate Kinase, EC 2.7.1.165, 2.7.1.31
   ATP + D-glycerate → D-Glycerate 2-phosphate + ADP + H+  (cytosol)
   Genes: HMPREF1035_RS06600 or WP_004695372.1
   KEGG R08572; MetaNetX MNXR100329

7. lacaldehyde reductase (S-propane-1,2-diol forming), EC 1.1.1.77
   H+ + (S)-lactaldehyde + NADH ⇌ (S)-propane-1,2-diol + NAD+  (cytosol)
   Genes: (HMPREF1035_RS04185 or WP_004694531.1) or (WP_004694531.1 or HMPREF1035_RS04185)
   Rhea 15936; KEGG R02258; MetaNetX MNXR95714

8. Phosphoglycolate Phosphatase, EC 3.1.3.18
   2-phosphonatoglycolate(3-) + H2O → glycolate + phosphate  (cytosol)
   Genes: WP_004696024.1 or HMPREF1035_RS08845 or HMPREF1035_RS08175
   MetaNetX MNXR4193

9. L(+)-tartrate dehydratase, EC 4.2.1.32
   L-tartrate → H2O + Oxaloacetate  (cytosol)
   Genes: (HMPREF1035_RS05790 or HMPREF1035_RS09570) or (HMPREF1035_RS05785 or HMPREF1035_RS09575)
   MetaNetX MNXR8544

Subsystem: Glyoxylate and dicarboxylate metabolism